Geraniol degradation in Bacillus cereus BAG6X1 2
Subsystem of AGORA2 Bacillus cereus BAG6X1 2, a genome-scale metabolic model of Bacillus cereus BAG6X1 2, version 2.01. It holds 3 reactions and 8 genes.

1. geranyl-diphosphate diphosphate-lyase [(3R)-linalool-forming] (GDPDPL)
   Geranyl diphosphate + H2O ⇌ (3R)-Linalool + Diphosphate  (cytosol)
   Genes: IEQ_RS06765 or WP_000684753.1

2. geranial:NAD+ oxidoreductase (GRNLOR)
   H2O + NAD+ + trans-Citral ⇌ Geranic acid + 2 H+ + NADH  (cytosol)
   Genes: IEQ_RS10535 or IEQ_RS15995 or WP_002119416.1 or WP_002121729.1

3. 3-hydroxy-5-methylhex-4-enoyl-CoA:NAD+ oxidoreductase (HMHOR)
   3-Hydroxy-5-methylhex-4-enoyl-CoA + NAD+ ⇌ 5-Methyl-3-oxo-4-hexenoyl-CoA + H+ + NADH  (cytosol)
   Genes: IEQ_RS23810 or WP_002124204.1

Genes: IEQ_RS06765, WP_000684753.1, IEQ_RS10535, IEQ_RS15995, WP_002119416.1, WP_002121729.1, IEQ_RS23810, WP_002124204.1